One subsystem of Aphanizomenon_flos-aquae_NIES-81_net_KBase_model (jackmeersman/ComputationalBiologyResearch), a genome-scale metabolic model of an organism or community that the file does not name: 3 reactions and 3 genes.
The model file names no subsystems; reactions are grouped by the subsystem or pathway that their identifiers have in BiGG, VMH, KEGG or MetaCyc, so a group may be only a fragment of its pathway.

reaction | equation | compartment | EC | gene rule | PMID
glycerol NAD 2 oxidoreductase | NAD + Glycerol <-> NADH + H+ + Glycerone | cytosol_0 | 1.1.1.6 | ((kb|g.215706.CDS.5798)) or ((kb|g.215706.CDS.5798)) | -
Glycerol:NAD+ oxidoreductase | NAD + Glycerol -> D-Glyceraldehyde + NADH + H+ | cytosol_0 | 1.1.1.-, 1.1.1.1, 1.1.1.21 | unknown gene | -
D-Glyceraldehyde:NAD+ oxidoreductase | H2O + NAD + D-Glyceraldehyde -> NADH + 2 H+ + Glycerate | cytosol_0 | 1.2.1.3 | kb|g.215706.CDS.5270 or kb|g.215706.CDS.2035 | -

Genes: kb|g.215706.CDS.5798, kb|g.215706.CDS.5270, kb|g.215706.CDS.2035

Subsystem: Glycerolipid metabolism